Model Exported from COBRA Toolbox (emilpaulitz/PCM): MetaCyc:Inorganic Nitrogen Assimilation
Organism: an organism or community that the file does not name
3 reactions and 4 genes.

1. L-glutamate:ferredoxin oxidoreductase (transaminating), EC 1.4.7.1
   alpha-Ketoglutarate, 2-Oxoglutarate + Glutamine + 2 H+, proton + 2 Reduced ferredoxin => 2 Glutamate + 2 Oxidized ferredoxin  (chloroplast)
   Genes: ATYo_0_2G39660 or ATYo_0_5G12970 or ATYo_0_5G52280

2. Gln synthetase, EC 6.3.1.2
   Adenosine 5-triphosphate + Ammonia + Glutamate => Adenosine 5-diphosphate + Orthophosphate + Glutamine + H+, proton  (chloroplast)
   Genes: ATYo_0_5G36110

3. L-glutamate:NAD+ oxidoreductase (transaminating), EC 1.4.1.14
   Nicotinamide adenine dinucleotide - reduced + alpha-Ketoglutarate, 2-Oxoglutarate + Glutamine + H+, proton => Nicotinamide adenine dinucleotide + 2 Glutamate  (chloroplast)
   Genes: ATYo_0_5G52280